One subsystem of C_symbiosum (DriesClose/Validation-PaRMMoSaHN), a genome-scale metabolic model of an organism or community that the file does not name: 45 reactions and 2 genes.

1. 2,5-dioxopentanoate:NADP+ 5-oxidoreductase, EC 1.2.1.3, 1.1.1.70
   H2O + NADP + 2,5-Dioxopentanoate <=> 2 H+ + 2-Oxoglutarate + NADPH  (cytosol)
   Genes: NOEMGP_11310

2. Acetaldehyde:NAD+ oxidoreductase, EC 1.2.1.3, 1.1.1.70
   H2O + NAD + Acetaldehyde => 2 H+ + NADH + Acetate  (cytosol)
   Genes: NOEMGP_11310

3. 3-aminopropanal:NAD+ oxidoreductase, EC 1.2.1.3, 1.1.1.70
   2 H+ + NADH + beta-Alanine <=> H2O + NAD + 3-Aminopropanal  (cytosol)
   Genes: NOEMGP_11310

4. D-Glyceraldehyde:NAD+ oxidoreductase, EC 1.2.1.3, 1.1.1.70
   H2O + NAD + D-Glyceraldehyde => 2 H+ + NADH + Glycerate  (cytosol)
   Genes: NOEMGP_11310

5. 4-Aminobutyraldehyde:NAD+ oxidoreductase, EC 1.2.1.3, 1.1.1.70
   H2O + NADP + 4-Aminobutanal => 2 H+ + NADPH + GABA  (cytosol)
   Genes: NOEMGP_11310

6. Tryptamine:oxygen oxidoreductase(deaminating)(flavin-containing), EC 1.4.3.4, 1.4.3.9
   H2O + O2 + Tryptamine => H2O2 + NH3 + Indoleacetaldehyde  (cytosol)
   Genes: NOEMGP_16525

7. Indole-3-acetaldehyde:NAD+ oxidoreductase, EC 1.2.1.3, 1.1.1.70
   H2O + NAD + Indoleacetaldehyde <=> 2 H+ + NADH + Indoleacetate  (cytosol)
   Genes: NOEMGP_11310

8. Tyramine:oxygen oxidoreductase(deaminating)(flavin-containing), EC 1.4.3.4, 1.4.3.9
   H2O + O2 + Tyramine => H2O2 + NH3 + 4-Hydroxyphenylacetaldehyde  (cytosol)
   Genes: NOEMGP_16525

9. Aminoacetone:oxygen oxidoreductase(deaminating)(flavin-containing), EC 1.4.3.4, 1.4.3.9
   H2O + O2 + Aminoacetone => H2O2 + NH3 + 2-Oxopropanal  (cytosol)
   Genes: NOEMGP_16525

10. ALDEHYDE DEHYDROGENASE, EC 1.2.1.3, 1.1.1.70
   H2O + NAD + 2-Oxopropanal => 2 H+ + Pyruvate + NADH  (cytosol)
   Genes: NOEMGP_11310

11. 4-[(1R)-2-Amino-1-hydroxyethyl]-1,2-benzenediol:oxygen oxidoreductase(deaminating)(flavin-containing), EC 1.4.3.4, 1.4.3.9
   H2O + O2 + Arterenol => H2O2 + NH3 + 3,4-Dihydroxymandelaldehyde  (cytosol)
   Genes: NOEMGP_16525

12. 3,4-Dihydroxymandelaldehyde:NAD+ oxidoreductase, EC 1.2.1.3, 1.1.1.70
   H2O + NAD + 3,4-Dihydroxymandelaldehyde <=> 2 H+ + NADH + Dihydroxymandelic acid  (cytosol)
   Genes: NOEMGP_11310

13. 4-aminobutanal:NAD+ 1-oxidoreductase, EC 1.2.1.3, 1.1.1.70
   H2O + NAD + 4-Aminobutanal => 2 H+ + NADH + GABA  (cytosol)
   Genes: NOEMGP_11310

14. Phenethylamine:oxygen oxidoreductase (deaminating), EC 1.4.3.4, 1.4.3.9
   H2O + O2 + Phenethylamine => H2O2 + NH3 + alpha-Tolualdehyde  (cytosol)
   Genes: NOEMGP_16525

15. 4-hydroxyphenylacetate,NADH:oxygen oxidoreductase (3-hydroxylating), EC 1.14.14.9, 1.14.13.3
   H+ + O2 + NADH + 4-Hydroxyphenylacetate => H2O + NAD + Homoprotocatechuate  (cytosol)

16. 3,4-Dihydroxyphenylacetaldehyde:NAD+ oxidoreductase, EC 1.2.1.3, 1.1.1.70
   H2O + NAD + Protocatechuatealdehyde <=> 2 H+ + NADH + Homoprotocatechuate  (cytosol)
   Genes: NOEMGP_11310

17. 5-Hydroxytryptamine:oxygen oxidoreductase(deaminating)(flavin-containing), EC 1.4.3.4, 1.4.3.9
   H2O + O2 + Serotonin => H2O2 + NH3 + 5-Hydroxyindoleacetaldehyde  (cytosol)
   Genes: NOEMGP_16525

18. 5-Hydroxyindoleacetaldehyde:NAD+ oxidoreductase, EC 1.2.1.3, 1.1.1.70
   H2O + NAD + 5-Hydroxyindoleacetaldehyde <=> 2 H+ + NADH + 5-Hydroxyindoleacetate  (cytosol)
   Genes: NOEMGP_11310

19. 4-[(1R)-1-Hydroxy-2-(methylamino)ethyl]-1,2-benzenediol:oxygen oxidoreductase(deaminating)(flavin-containing), EC 1.4.3.4, 1.4.3.9
   H2O + O2 + L-Adrenaline => H2O2 + Methanamine + 3,4-Dihydroxymandelaldehyde  (cytosol)
   Genes: NOEMGP_16525

20. 2-Propyn-1-al:NAD+ oxidoreductase, EC 1.2.1.3, 1.1.1.70
   H2O + NAD + 2-Propyn-1-al <=> 2 H+ + NADH + Propynoate  (cytosol)
   Genes: NOEMGP_11310

21. D-Glucuronolactone:NAD+ oxidoreductase, EC 1.2.1.3, 1.1.1.70
   2 H2O + NAD + Glucurone => 3 H+ + NADH + D-Glucarate  (cytosol)
   Genes: NOEMGP_11310

22. 4-Trimethylammoniobutanal:NAD+ 1-oxidoreductase, EC 1.2.1.3, 1.1.1.70
   H2O + NAD + 4-Trimethylammoniobutanal <=> 2 H+ + NADH + gamma-butyrobetaine  (cytosol)
   Genes: NOEMGP_11310

23. 3-Hydroxyphenylacetate,NADH:oxygen oxidoreductase (3-hydroxylating), EC 1.14.14.9, 1.14.13.3
   H+ + O2 + NADH + 3-Hydroxyphenylacetate => H2O + NAD + Homoprotocatechuate  (cytosol)

24. (S)-Methylmalonate semialdehyde:NAD+ oxidoreductase, EC 1.2.1.3, 1.1.1.70
   H2O + NAD + 3-Oxo-2-methylpropanoate <=> 2 H+ + NADH + Methylmalonate  (cytosol)
   Genes: NOEMGP_11310

25. N-Acetylputrescine:oxygen oxidoreductase(deaminating)(flavin-containing), EC 1.4.3.4, 1.4.3.9
   H2O + O2 + N-Acetylputrescine => H2O2 + NH3 + N4-Acetylaminobutanal  (cytosol)
   Genes: NOEMGP_16525

26. N4-Acetylaminobutanal:NAD+ oxidoreductase, EC 1.2.1.3, 1.1.1.70
   H2O + NAD + N4-Acetylaminobutanal <=> 2 H+ + NADH + 4-Acetamidobutanoate  (cytosol)
   Genes: NOEMGP_11310

27. Imidazole acetaldehyde:NAD+ oxidoreductase, EC 1.2.1.3, 1.1.1.70
   H2O + NAD + Imidazole acetaldehyde <=> 2 H+ + NADH + 4-Imidazoleacetate  (cytosol)
   Genes: NOEMGP_11310

28. 4-(2-Aminoethyl)-1,2-benzenediol:oxygen oxidoreductase(deaminating)(flavin-containing), EC 1.4.3.4, 1.4.3.9
   H2O + O2 + Dopamine => H2O2 + NH3 + Protocatechuatealdehyde  (cytosol)
   Genes: NOEMGP_16525

29. 3alpha,7alpha-Dihydroxy-5beta-cholestan-26-al:NAD+ oxidoreductase, EC 1.2.1.3, 1.1.1.70
   H2O + NAD + 3alpha,7alpha-Dihydroxy-5beta-cholestan-26-al <=> 2 H+ + NADH + 3alpha,7alpha-Dihydroxy-5beta-cholestanate  (cytosol)
   Genes: NOEMGP_11310

30. N-Methylhistamine:oxygen oxidoreductase (deaminating) (copper-containing), EC 1.4.3.4, 1.4.3.9
   H2O + O2 + 3-Methylhistamine => H2O2 + NH3 + Methylimidazoleacetaldehyde  (cytosol)
   Genes: NOEMGP_16525

31. 3-Methoxytyramine:oxygen oxidoreductase (deaminating) (copper-containing), EC 1.4.3.4, 1.4.3.9
   H2O + O2 + 3-Methoxytyramine => H2O2 + NH3 + 3-Methoxy-4-hydroxyphenylacetaldehyde  (cytosol)
   Genes: NOEMGP_16525

32. L-Normetanephrine:oxygen oxidoreductase (deaminating) (copper-containing), EC 1.4.3.4, 1.4.3.9
   H2O + O2 + L-Normetanephrine => H2O2 + NH3 + 3-Methoxy-4-hydroxyphenylglycolaldehyde  (cytosol)
   Genes: NOEMGP_16525

33. 3-Methoxy-4-hydroxyphenylglycolaldehyde:NAD+ oxidoreductase, EC 1.2.1.3, 1.1.1.70
   H2O + NAD + 3-Methoxy-4-hydroxyphenylglycolaldehyde <=> 2 H+ + NADH + Vanillylmandelic acid  (cytosol)
   Genes: NOEMGP_11310

34. L-Metanephrine:oxygen oxidoreductase (deaminating) (flavin-containing), EC 1.4.3.4, 1.4.3.9
   H2O + O2 + L-Metanephrine => H2O2 + Methanamine + 3-Methoxy-4-hydroxyphenylglycolaldehyde  (cytosol)
   Genes: NOEMGP_16525

35. 3-Hydroxykynurenamine:oxygen oxidoreductase(deaminating)(flavin-containing), EC 1.4.3.4, 1.4.3.9
   O2 + 3-Hydroxykynurenamine => H2O2 + NH3 + Quinoline-4,8-diol  (cytosol)
   Genes: NOEMGP_16525

36. 5-Hydroxykynurenamine:oxygen oxidoreductase(deaminating)(flavin-containing), EC 1.4.3.4, 1.4.3.9
   O2 + 5-Hydroxykynurenamine => H2O2 + NH3 + Quinoline-4,6-diol  (cytosol)
   Genes: NOEMGP_16525

37. Chloroacetaldehyde:NAD+ oxidoreductase, EC 1.2.1.3, 1.1.1.70
   H2O + NAD + 2-Chloroethanal <=> 2 H+ + NADH + Chloroacetic acid  (cytosol)
   Genes: NOEMGP_11310

38. Aldehyde:NAD+ oxidoreductase, EC 1.2.1.3, 1.1.1.70
   H2O + NAD + Perillaldehyde <=> 2 H+ + NADH + Perillic acid  (cytosol)
   Genes: NOEMGP_11310

39. 1-octanal dehydrogenase (NAD+), EC 1.2.1.3, 1.1.1.70
   H2O + NAD + octanal <=> 2 H+ + NADH + octanoate  (cytosol)
   Genes: NOEMGP_11310

40. fatty aldehyde dehydrogenase, EC 1.2.1.3, 1.1.1.70
   H2O + NAD + 1-Octanal <=> 2 H+ + NADH + octanoate  (cytosol)
   Genes: NOEMGP_11310

41. didemethylcitalopram:oxygen oxidoreductase(deaminating)(flavin-containing), EC 1.4.3.4, 1.4.3.9
   H2O + O2 + Didemethylcitalopram => H2O2 + NH3 + Citalopram aldehyde  (cytosol)
   Genes: NOEMGP_16525

42. Citalopram:oxygen oxidoreductase(deaminating)(flavin-containing), EC 1.4.3.4, 1.4.3.9
   H2O + O2 + Citalopram => H2O2 + Citalopram aldehyde + (CH3)2NH  (cytosol)
   Genes: NOEMGP_16525

43. Demethylcitalopram:oxygen oxidoreductase(deaminating)(flavin-containing), EC 1.4.3.4, 1.4.3.9
   H2O + O2 + Demethylcitalopram => H2O2 + Methanamine + Citalopram aldehyde  (cytosol)
   Genes: NOEMGP_16525

44. aldehyde dehydrogenase, putative / antiquitin, putative, EC 1.2.1.3, 1.1.1.70
   H2O + NADP + Acetaldehyde => 2 H+ + NADPH + Acetate  (cytosol)
   Genes: NOEMGP_11310

45. 3-Butyn-1-al:NAD+ oxidoreductase, EC 1.2.1.3, 1.1.1.70
   H2O + NAD + 3-Butyn-1-al <=> 2 H+ + NADH + 3-Butynoate  (cytosol)
   Genes: NOEMGP_11310

Subsystem: aromatic biogenic amine degradation (bacteria)